A KEGG organism pathway
Organism: Aquimarina sp. AD10 (Prokaryotes > Bacteria > Bacteroidota > Aquimarina)
Genes are placed on KEGG's reference pathway by orthology. The organism may not use every step.
Only part of this genome's gene assignments is listed here.

Genes
- secA (D1816_24170): preprotein translocase subunit SecA [K03070; EC 7.4.2.8]
- secE (D1816_10145): preprotein translocase subunit SecE [K03073]
- secG (D1816_20410): preprotein translocase subunit SecG [K03075]
- secY (D1816_22265): preprotein translocase subunit SecY [K03076]
- D1816_22385: signal recognition particle protein [K03106; EC 3.6.5.4]
- ftsY (D1816_24310): signal recognition particle-docking protein FtsY [K03110]
- tatC (D1816_09870): sec-independent protein translocase protein TatC [K03118]
- yajC (D1816_09785): preprotein translocase subunit YajC [K03210]
- yidC (D1816_24830): membrane protein insertase YidC [K03217]
- D1816_10425: protein translocase subunit SecDF [K12257]

Name of this pathway: Bacterial secretion system - Aquimarina sp. AD10
KEGG pathway aqd03070
Class: Environmental Information Processing > Membrane transport
